Purine catabolism in Salmonella enterica subsp enterica serovar Montevideo str 556152
Subsystem of AGORA2 Salmonella enterica subsp enterica serovar Montevideo str 556152, a genome-scale metabolic model of Salmonella enterica subsp enterica serovar Montevideo str 556152, version 2.01. It holds 14 reactions and 19 genes.

reaction | equation | compartment | EC | gene rule | PMID
5aizc decarboxylase | 5-amino-1-(5-phospho-D-ribosyl)imidazole-4-carboxylate + H+ => 5-amino-1-(5-phospho-D-ribosyl)imidazole + CO2 | cytosol | 4.1.1.21 | (SEEM6152_RS24830 and SEEM6152_RS24825) or SEEM6152_RS24825 or SEEM6152_RS24830 | -
5-Hydroxyisourate amidohydrolase | 5-Hydroxyisourate + H2O <=> 5-Hydroxy-2-oxo-4-ureido-2,5-dihydro-1H-imidazole-5-carboxylate + H+ | cytosol | - | WP_000459945.1 or WP_000126587.1 or SEEM6152_RS45865 | -
Adenosine Deaminase | Adenosine + H2O + H+ => Inosine + Ammonium | cytosol | 3.5.4.4 | SEEM6152_RS39630 or WP_000565564.1 | -
Purine-Nucleoside Phosphorylase (Inosine) | Inosine + phosphate <=> Hypoxanthine + alpha-D-Ribose 1-phosphate | cytosol | 2.4.2.1, 2.4.2.15 | SEEM6152_RS28910 or SEEM6152_RS30975 or (WP_000224864.1 or WP_001119756.1) | -
Purine-Nucleoside Phosphorylase (Deoxyinosine) | Deoxyinosine + phosphate <=> 2-Deoxy-D-ribose 1-phosphate + Hypoxanthine | cytosol | 2.4.2.1, 2.4.2.4 | SEEM6152_RS28910 or SEEM6152_RS30975 or (WP_001119756.1 or WP_000224864.1) | -
Purine-Nucleoside Phosphorylase (Deoxyadenosine) | 2-deoxyadenosine + phosphate <=> 2-Deoxy-D-ribose 1-phosphate + Adenine | cytosol | 2.4.2.1 | SEEM6152_RS28910 or SEEM6152_RS30975 or (WP_001119756.1 or WP_000224864.1) | -
Purine-Nucleoside Phosphorylase (Deoxyguanosine) | Deoxyguanosine + phosphate <=> 2-Deoxy-D-ribose 1-phosphate + Guanine | cytosol | 2.4.2.1, 2.4.2.4 | SEEM6152_RS28910 or SEEM6152_RS30975 or (WP_001119756.1 or WP_000224864.1) | -
Guanine Deaminase | Guanine + H2O + H+ => Ammonium + Xanthine | cytosol | 3.5.4.3 | WP_000565564.1 or SEEM6152_RS39630 | -
Xanthine phosphoribosyltransferase, reversible | Diphosphate + Xanthosine 5-phosphate <=> 5-Phospho-alpha-D-ribose 1-diphosphate + Xanthine | cytosol | 2.4.2.22, 2.4.2.8 | SEEM6152_RS33780 or SEEM6152_RS42865 or WP_001292018.1 | -
Purine-Nucleoside Phosphorylase (Guanosine) | Guanosine + phosphate <=> Guanine + alpha-D-Ribose 1-phosphate | cytosol | 2.4.2.1, 2.4.2.15 | SEEM6152_RS28910 or SEEM6152_RS30975 or (WP_000224864.1 or WP_001119756.1) | -
Purine nucleoside:orthophosphate ribosyltransferase | Nebularine + phosphate <=> Purine + alpha-D-Ribose 1-phosphate | cytosol | - | WP_000224864.1 or WP_001119756.1 | -
adenosine hydrolase | Adenosine + H2O => Adenine + D-ribose | cytosol | 3.2.2.8 | SEEM6152_RS28545 | -
Allantoate amidinohydrolase | allantoate + H2O <=> (-)-Ureidoglycolate + Urea | cytosol | 3.5.3.4 | WP_000195684.1 | -
5-Nucleotidase (IMP) | H2O + IMP => Inosine + phosphate | cytosol | 3.1.3.5, 3.1.3.99 | SEEM6152_RS28630 or SEEM6152_RS37480 or SEEM6152_RS24725 | -